794851.3 (emmamglass/PATHGENN): Exchange and demand reactions
Organism: Helicobacter pylori Sat464
54 reactions.

Boundary reactions, extracellular, both ways: L-Histidine; Tetrathionate; L-Valine; Citrate; L-Methionine; D-Fructose; K+; Nicotinamide; L-Tryptophan; Phosphate; L-Phenylalanine; Cl-; Oxaloacetate; L-Tyrosine; Fe2+; Na+; L-Asparagine; Deoxycytidine; Ca2+; Thiamin; Oxalate; Adenosine; PAN; 2-Oxoglutarate; N2; Co2+; Citrulline; Folate; L-Alanine; L-Leucine; Mg; Mn2+; Nitrate; L-Proline; Riboflavin; L-Threonine; Pyridoxol; Guanosine; BIOT; L-Cysteine; H2O; H+; Menaquinol 8; Nitrite; L-Arginine; L-Aspartate; L-Glutamine; L-Glutamate; Glycine; L-Isoleucine; L-Lysine; L-Serine; D-Glucose.

Boundary reactions, cytosol, leaves the system: Biomass.